NAD Metabolism in an organism or community that the file does not name
Subsystem of Model Exported from COBRA Toolbox (Rimmi-K/chkn26), a genome-scale metabolic model of an organism or community that the file does not name. It holds 10 reactions and 18 genes.
The model file names no subsystems; reactions are grouped by the subsystem or pathway that their identifiers have in BiGG, VMH, KEGG or MetaCyc, so a group may be only a fragment of its pathway.

1. purine-nucleoside phosphorylase, EC 2.4.2.1
   hydrogenphosphate + N-Ribosylnicotinamide <=> proton + Nicotinamide + alpha-D-Ribose 1-phosphate  (cytosol)
   Genes: G_769958 [PNP]

2. NMN synthetase, EC 2.4.2.12
   proton + Nicotinamide + 5-Phospho-alpha-D-ribose 1-diphosphate => NMN + Diphosphate  (cytosol)
   Genes: G_417707 [NAMPTP1]

3. nucleotide phosphatase, EC 2.4.2.1
   proton + Nicotinate + alpha-D-Ribose 1-phosphate => Nicotinate D-ribonucleoside + hydrogenphosphate  (cytosol)
   Genes: G_769958 [PNP]

4. nicotinamide-nucleotide adenylyltransferase, EC 2.7.7.1, 2.7.7.18
   ATP + proton + NMN => Nicotinamide adenine dinucleotide + Diphosphate  (nucleus)
   Genes: G_101748948 [NMNAT1] or G_424820 [NMNAT3]

5. nicotinate-nucleotide adenylyltransferase, EC 2.7.7.1, 2.7.7.18
   ATP + proton + Nicotinate D-ribonucleotide => Deamino-NAD+ + Diphosphate  (nucleus)
   Genes: G_101748948 [NMNAT1] or G_424820 [NMNAT3]

6. NAD(P) transhydrogenase, EC 1.6.1.2
   proton [cytosol] + Nicotinamide adenine dinucleotide - reduced [mitochondria] + Nicotinamide adenine dinucleotide phosphate [mitochondria] => proton [mitochondria] + Nicotinamide adenine dinucleotide [mitochondria] + Nicotinamide adenine dinucleotide phosphate - reduced [mitochondria]
   Genes: G_427196 [NNT]

7. NAD synthase (glutamine-hydrolysing), EC 6.3.5.1
   ATP + Deamino-NAD+ + L-glutamine + Water => AMP + L-glutamate(1-) + proton + Nicotinamide adenine dinucleotide + Diphosphate  (cytosol)
   Genes: G_422983 [NADSYN1]

8. Deamino-NAD+ nucleotidohydrolase Nicotinate and nicotinamide metabolism EC:3.6.1.9
   Deamino-NAD+ + Water <=> AMP + 2 proton + Nicotinate D-ribonucleotide  (cytosol)
   Genes: (G_426928 [ENPP3] and G_768471 [NUDT12]) or (G_426929 [ENPP1] and G_768471 [NUDT12])

9. Nicotinate D-ribonucleotide phosphohydrolase, EC 3.1.3.5
   Water + Nicotinate D-ribonucleotide => Nicotinate D-ribonucleoside + hydrogenphosphate  (cytosol)
   Genes: G_423871 [NT5C2] or G_421954 [NT5C1B] or G_419675 [NT5C1A] or G_395080 [NT5C3A] or G_421833 [NT5E] or G_100858617 [NT5DC4] or G_770392 [LOC770392] or G_420034 [NT5C3B]

10. Nicotinate D-ribonucleotide:pyrophosphate phosphoribosyltransferase Nicotinate and nicotinamide metabolism EC:2.4.2.11, EC 6.3.4.21
   proton + Nicotinate + 5-Phospho-alpha-D-ribose 1-diphosphate => Nicotinate D-ribonucleotide + Diphosphate  (cytosol)
   Genes: G_404301 [NAPRT]

Genes: G_417707, G_769958, G_101748948, G_424820, G_427196, G_422983, G_426928, G_768471, G_426929, G_404301, G_423871, G_421954, G_419675, G_395080, G_421833, G_100858617, G_770392, G_420034